# Propanoate metabolism - Staphylococcus aureus 502A
KEGG pathway saud00640
Organism: Staphylococcus aureus 502A (Prokaryotes > Bacteria > Bacilli > Staphylococcus)
Genes are placed on KEGG's reference pathway by orthology. The organism may not use every step.
Class: Metabolism > Carbohydrate metabolism

## Reactions
- Oxaloacetate + Propanoyl-CoA <=> 2-Methylcitrate. 2-Methylcitrate + CoA <=> Propanoyl-CoA + Oxaloacetate + H2O (R00931, EC 2.3.3.5). Catalysed by 2-methylcitrate synthase: CH52_10630.
- (Z)-But-2-ene-1,2,3-tricarboxylate <=> (2S,3R)-3-Hydroxybutane-1,2,3-tricarboxylate. (2S,3R)-3-Hydroxybutane-1,2,3-tricarboxylate <=> (Z)-But-2-ene-1,2,3-tricarboxylate + H2O (R04425, EC 4.2.1.99). Catalysed by aconitate hydratase A / 2-methylisocitrate dehydratase: CH52_12315.
- Propanoyl-CoA <=> Propionyladenylate. Propionyladenylate + CoA <=> AMP + Propanoyl-CoA (R00926, EC 6.2.1.1). Catalysed by acetyl-CoA synthetase: CH52_05965, CH52_10440.
- Propionyladenylate <=> Propanoate. ATP + Propanoate <=> Diphosphate + Propionyladenylate (R01354, EC 6.2.1.1). Catalysed by acetyl-CoA synthetase: CH52_05965, CH52_10440.
- Propanoyl phosphate <=> Propanoyl-CoA. Propanoyl-CoA + Orthophosphate <=> Propanoyl phosphate + CoA (R00921, EC 2.3.1.8). Catalysed by phosphate acetyltransferase: eutD (CH52_02820).
- 2-Oxobutanoate <=> Propanoyl-CoA. 2-Oxobutanoate + CoA <=> Propanoyl-CoA + Formate (R06987, EC 2.3.1.54). Catalysed by formate C-acetyltransferase: CH52_04595.
- Thiamin diphosphate + 2-Oxobutanoate => 2-(alpha-Hydroxypropyl)thiamine diphosphate. 2-Oxobutanoate + Thiamin diphosphate <=> 2-(alpha-Hydroxypropyl)thiamine diphosphate + CO2 (R10996, EC 1.2.4.4). Catalysed by 2-oxoisovalerate dehydrogenase E1 component subunit alpha: CH52_11480; 2-oxoisovalerate dehydrogenase E1 component subunit beta: CH52_11485.
- 2-(alpha-Hydroxypropyl)thiamine diphosphate + Enzyme N6-(lipoyl)lysine <=> Enzyme N6-(S-propyldihydrolipoyl)lysine + Thiamin diphosphate (R10997, EC 1.2.4.4). Catalysed by 2-oxoisovalerate dehydrogenase E1 component subunit alpha: CH52_11480; 2-oxoisovalerate dehydrogenase E1 component subunit beta: CH52_11485.
- Enzyme N6-(S-propyldihydrolipoyl)lysine => Enzyme N6-(dihydrolipoyl)lysine + Propanoyl-CoA. Propanoyl-CoA + Enzyme N6-(dihydrolipoyl)lysine <=> CoA + Enzyme N6-(S-propyldihydrolipoyl)lysine (R10998, EC 2.3.1.168). Catalysed by 2-oxoisovalerate dehydrogenase E2 component (dihydrolipoyl transacylase): CH52_11490.
- Enzyme N6-(dihydrolipoyl)lysine => Enzyme N6-(lipoyl)lysine. Enzyme N6-(dihydrolipoyl)lysine + NAD+ <=> Enzyme N6-(lipoyl)lysine + NADH + H+ (R07618, EC 1.8.1.4). Catalysed by dihydrolipoyl dehydrogenase: CH52_00405, CH52_11475.
- Propanoate <=> Propanoyl-CoA. Acetyl-CoA + Propanoate <=> Acetate + Propanoyl-CoA (R00928, EC 2.8.3.1). Catalysed by propionate CoA-transferase: CH52_04550.
- Propanoate <=> Propanoyl phosphate. ATP + Propanoate <=> ADP + Propanoyl phosphate (R01353, EC 2.7.2.1). Catalysed by acetate kinase: CH52_10550.
- Propenoyl-CoA => Propanoyl-CoA. Propanoyl-CoA + NADP+ <=> Propenoyl-CoA + NADPH + H+ (R00919, EC 1.3.1.-). Catalysed by acrylyl-CoA reductase (NADPH): CH52_00100, CH52_07125.
- beta-Alanine <=> 3-Oxopropanoate. beta-Alanine + 2-Oxoglutarate <=> 3-Oxopropanoate + L-Glutamate (R00908, EC 2.6.1.19). Catalysed by 4-aminobutyrate aminotransferase: CH52_05985.
- Acetyl-CoA => Malonyl-CoA. ATP + Acetyl-CoA + HCO3- <=> ADP + Orthophosphate + Malonyl-CoA (R00742, EC 6.4.1.2). Catalysed by acetyl-CoA carboxylase, biotin carboxylase subunit: CH52_11035, CH52_11435; acetyl-CoA carboxylase carboxyl transferase subunit alpha: CH52_10610; acetyl-CoA carboxylase carboxyl transferase subunit beta: CH52_10605; acetyl-CoA carboxylase biotin carboxyl carrier protein: CH52_11030, CH52_11430.
- Succinate <=> Succinyl-CoA. ATP + Succinate + CoA <=> ADP + Orthophosphate + Succinyl-CoA (R00405, EC 6.2.1.5). Catalysed by succinyl-CoA synthetase alpha subunit: CH52_12855; succinyl-CoA synthetase beta subunit: sucC (CH52_12860).
- 2-Hydroxybutanoic acid <=> 2-Oxobutanoate. 2-Hydroxybutanoic acid + NAD+ <=> 2-Oxobutanoate + NADH + H+ (R01000, EC 1.1.1.27). Catalysed by L-lactate dehydrogenase: CH52_04520, CH52_05995.
- (S)-Lactate <=> Lactoyl-CoA. Lactoyl-CoA + Propanoate <=> (S)-Lactate + Propanoyl-CoA (R01449, EC 2.8.3.1). Catalysed by propionate CoA-transferase: CH52_04550.

## Compounds on the reference map, across all species
Acetyl-CoA; Oxaloacetate; Succinate; Thiamin diphosphate; Malonyl-CoA; Succinyl-CoA; beta-Alanine; Propanoyl-CoA; 2-Oxobutanoate; Glycerone phosphate; Propanoate; (S)-Lactate; 3-Oxopropanoate; (S)-Lactaldehyde; Propanal; Acrylic acid; Methylglyoxal; Propane-1,2-diol; (S)-Methylmalonyl-CoA; Propynoate; Lactoyl-CoA; Propenoyl-CoA; 3-Hydroxypropanoate; (R)-Methylmalonyl-CoA; Methylmalonate; 2-Methylcitrate; beta-Alanyl-CoA; Propanoyl phosphate; (Z)-But-2-ene-1,2,3-tricarboxylate; (2S,3R)-3-Hydroxybutane-1,2,3-tricarboxylate; Hydroxyacetone; 3-Hydroxypropionyl-CoA; Propane-1-ol; Propionyladenylate; 2-Hydroxybutanoic acid; 3-Oxopropionyl-CoA; (S)-Methylmalonate semialdehyde; Enzyme N6-(lipoyl)lysine; Enzyme N6-(dihydrolipoyl)lysine; 2-(alpha-Hydroxypropyl)thiamine diphosphate; Enzyme N6-(S-propyldihydrolipoyl)lysine; 2-Methyl-trans-aconitate

## Related pathways
- Glycolysis / Gluconeogenesis; Citrate cycle (TCA cycle); Glycine, serine and threonine metabolism; Cysteine and methionine metabolism; Valine, leucine and isoleucine degradation; beta-Alanine metabolism; Pyruvate metabolism; C5-Branched dibasic acid metabolism; Pantothenate and CoA biosynthesis
